1225197.5 (emmamglass/Bacterial_Pathogens_GENRE_Database): Thiamine metabolism
Organism: Streptococcus mutans B04Sm5
3 reactions and 3 genes.
The model file names no subsystems; reactions are grouped by the subsystem or pathway that their identifiers have in BiGG, VMH, KEGG or MetaCyc, so a group may be only a fragment of its pathway.
Identifiers like smu:SMU_353 are KEGG genes, often of other species, which seem to stand in for this genome's matching genes.

- Thiamin + ATP ⇌ AMP + TPP + H+ in the cytosol. Thiamine Pyrophosphokinase (EC 2.7.6.2), encoded by smu:SMU_353.
- H2O + TPP ⇌ Phosphate + H+ + Thiamine phosphate in the cytosol. Thiamin Diphosphate Phosphohydrolase (EC 3.6.1.15), encoded by psuu:Psuf_007680 or smj:SMULJ23_1625.
- Thiamine phosphate + H2O → Phosphate + H+ + Thiamin in the cytosol. Rxnqt-4191.D (EC 3.1.3.-, 3.1.3.100, 3.1.3.2), encoded by psuu:Psuf_007680 or smj:SMULJ23_1625.